# Cardiolipin Biosynthesis CL(20:3(11Z,14Z,17Z)/14:0/22:6(4Z,7Z,10Z,13Z,16Z,19Z)/20:2(11Z,14Z)) (SMP0672212)

Organism: Rattus norvegicus
Category: Metabolite Pathway / Metabolic

## Summary
Cardiolipin (CL) is an important component of the inner mitochondrial membrane where it constitutes about 20% of the total lipid composition. It is essential for the optimal function of numerous enzymes that are involved in mitochondrial energy metabolism (Wikipedia). Cardiolipin biosynthesis occurs mainly in the mitochondria, but there also exists an alternative synthesis route for CDP-diacylglycerol that takes place in the endoplasmic reticulum. This second route may supplement this pathway. All membrane-localized enzymes are coloured dark green in the image. First, dihydroxyacetone phosphate (or glycerone phosphate) from glycolysis is used by the cytosolic enzyme glycerol-3-phosphate dehydrogenase [NAD(+)] to synthesize sn-glycerol 3-phosphate. Second, the mitochondrial outer membrane enzyme glycerol-3-phosphate acyltransferase esterifies an acyl-group to the sn-1 position of sn-glycerol 3-phosphate to form 1-acyl-sn-glycerol 3-phosphate (lysophosphatidic acid or LPA). Third, the enzyme 1-acyl-sn-glycerol-3-phosphate acyltransferase converts LPA into phosphatidic acid (PA or 1,2-diacyl-sn-glycerol 3-phosphate) by esterifying an acyl-group to the sn-2 position of the glycerol backbone. PA is then transferred to the inner mitochondrial membrane to continue cardiolipin synthesis. Fourth, magnesium-dependent phosphatidate cytidylyltransferase catalyzes the conversion of PA into CDP-diacylglycerol. Fifth, CDP-diacylglycerol--glycerol-3-phosphate 3-phosphatidyltransferase synthesizes phosphatidylglycerophosphate (PGP). Sixth, phosphatidylglycerophosphatase and protein-tyrosine phosphatase dephosphorylates PGP to form phosphatidylglycerol (PG). Last, cardiolipin synthase catalyzes the synthesis of cardiolipin by transferring a phosphatidyl group from a second CDP-diacylglycerol to PG. It requires a divalent metal cation cofactor.

## References
PMID 15057822, PMID 22673903, PMID 15489334, PMID 15632090